One subsystem of gapfilled (petemeng/metagenomics-best-practices), a genome-scale metabolic model of an organism or community that the file does not name: 1 reaction.
The model file names no subsystems; reactions are grouped by the subsystem or pathway that their identifiers have in BiGG, VMH, KEGG or MetaCyc, so a group may be only a fragment of its pathway.

Boundary reactions, cytosol, enters the system: Zinc.

Subsystem: Channel-type facilitator